A KEGG organism pathway
Organism: Streptomyces sp. PAMC 26508 (Prokaryotes > Bacteria > Actinomycetota > Streptomyces)
Projected from a reference pathway through KEGG orthologs, so not all of it need apply to this organism.

Reaction sequence 1
1. Pyruvate => (S)-2-Acetolactate. (S)-2-Acetolactate + CO2 <=> 2 Pyruvate (R00226, EC 2.2.1.6). Catalysed by acetolactate synthase I/II/III large subunit: F750_2576, F750_5008, F750_7004; acetolactate synthase I/III small subunit: F750_5009.
2. (S)-2-Acetolactate <=> 3-Hydroxy-3-methyl-2-oxobutanoic acid (R05071, EC 1.1.1.86). Catalysed by ketol-acid reductoisomerase: F750_5010.
3. 3-Hydroxy-3-methyl-2-oxobutanoic acid <=> (R)-2,3-Dihydroxy-3-methylbutanoate. (R)-2,3-Dihydroxy-3-methylbutanoate + NADP+ <=> 3-Hydroxy-3-methyl-2-oxobutanoic acid + NADPH + H+ (R04440, EC 1.1.1.86). Catalysed by ketol-acid reductoisomerase: F750_5010.
Alternative to steps 2-3: (S)-2-Acetolactate => (R)-2,3-Dihydroxy-3-methylbutanoate. (R)-2,3-Dihydroxy-3-methylbutanoate + NADP+ <=> (S)-2-Acetolactate + NADPH + H+ (R04439, EC 1.1.1.86). Catalysed by ketol-acid reductoisomerase: F750_5010.
4. (R)-2,3-Dihydroxy-3-methylbutanoate => 3-Methyl-2-oxobutanoic acid. (R)-2,3-Dihydroxy-3-methylbutanoate <=> 3-Methyl-2-oxobutanoic acid + H2O (R04441, EC 4.2.1.9). Catalysed by dihydroxy-acid dehydratase: F750_3202.
5. 3-Methyl-2-oxobutanoic acid => L-Valine. L-Valine + 2-Oxoglutarate <=> 3-Methyl-2-oxobutanoic acid + L-Glutamate (R01214, EC 2.6.1.42). Catalysed by branched-chain amino acid aminotransferase: F750_1333, F750_5019.
6. New starting compound: 2-Oxobutanoate => (S)-2-Aceto-2-hydroxybutanoate. Pyruvate + 2-Oxobutanoate <=> (S)-2-Aceto-2-hydroxybutanoate + CO2 (R08648, EC 2.2.1.6). Catalysed by acetolactate synthase I/II/III large subunit: F750_2576, F750_5008, F750_7004; acetolactate synthase I/III small subunit: F750_5009.
7. (S)-2-Aceto-2-hydroxybutanoate <=> (R)-3-Hydroxy-3-methyl-2-oxopentanoate (R05069, EC 1.1.1.86). Catalysed by ketol-acid reductoisomerase: F750_5010.
8. (R)-3-Hydroxy-3-methyl-2-oxopentanoate <=> (R)-2,3-Dihydroxy-3-methylpentanoate. (R)-2,3-Dihydroxy-3-methylpentanoate + NADP+ <=> (R)-3-Hydroxy-3-methyl-2-oxopentanoate + NADPH + H+ (R05068, EC 1.1.1.86). Catalysed by ketol-acid reductoisomerase: F750_5010.
9. (R)-2,3-Dihydroxy-3-methylpentanoate => (S)-3-Methyl-2-oxopentanoic acid. (R)-2,3-Dihydroxy-3-methylpentanoate <=> (S)-3-Methyl-2-oxopentanoic acid + H2O (R05070, EC 4.2.1.9). Catalysed by dihydroxy-acid dehydratase: F750_3202.
10. (S)-3-Methyl-2-oxopentanoic acid => L-Isoleucine. L-Isoleucine + 2-Oxoglutarate <=> (S)-3-Methyl-2-oxopentanoic acid + L-Glutamate (R02199, EC 2.6.1.42). Catalysed by branched-chain amino acid aminotransferase: F750_1333, F750_5019.

Reaction sequence 2
1. 3-Methyl-2-oxobutanoic acid + Acetyl-CoA => alpha-Isopropylmalate. alpha-Isopropylmalate + CoA <=> Acetyl-CoA + 3-Methyl-2-oxobutanoic acid + H2O (R01213, EC 2.3.3.13). Catalysed by 2-isopropylmalate synthase: F750_2355, F750_5022.
2. alpha-Isopropylmalate <=> (2R,3S)-3-Isopropylmalate. alpha-Isopropylmalate <=> 2-Isopropylmaleate + H2O (R03968, EC 4.2.1.33). Catalysed by 3-isopropylmalate/(R)-2-methylmalate dehydratase large subunit: F750_5096; 3-isopropylmalate/(R)-2-methylmalate dehydratase small subunit: F750_5097. Then: (2R,3S)-3-Isopropylmalate <=> 2-Isopropylmaleate + H2O (R04001, EC 4.2.1.33). Catalysed by 3-isopropylmalate/(R)-2-methylmalate dehydratase large subunit: F750_5096; 3-isopropylmalate/(R)-2-methylmalate dehydratase small subunit: F750_5097.
3. (2R,3S)-3-Isopropylmalate => 4-Methyl-2-oxopentanoate. (2R,3S)-3-Isopropylmalate + NAD+ <=> (2S)-2-Isopropyl-3-oxosuccinate + NADH + H+ (R04426, EC 1.1.1.85). Catalysed by 3-isopropylmalate dehydrogenase: F750_5018. Then: 4-Methyl-2-oxopentanoate + CO2 <=> (2S)-2-Isopropyl-3-oxosuccinate (R01652). Non-enzymatic.

Reaction sequence 3 (genes listed for only part of it)
1. Pyruvate => (R)-2-Methylmalate. Reaction R07399. No gene is listed for this step.
2. (R)-2-Methylmalate => 2-Methylmaleate. (R)-2-Methylmalate <=> 2-Methylmaleate + H2O (R03896, EC 4.2.1.35). Catalysed by 3-isopropylmalate/(R)-2-methylmalate dehydratase large subunit: F750_5096; 3-isopropylmalate/(R)-2-methylmalate dehydratase small subunit: F750_5097.
3. 2-Methylmaleate => D-erythro-3-Methylmalate. 2-Methylmaleate + H2O <=> D-erythro-3-Methylmalate (R03898, EC 4.2.1.35). Catalysed by 3-isopropylmalate/(R)-2-methylmalate dehydratase large subunit: F750_5096; 3-isopropylmalate/(R)-2-methylmalate dehydratase small subunit: F750_5097.
4. D-erythro-3-Methylmalate => 2-Oxobutanoate. 2-Oxobutanoate + CO2 + NADH + H+ <=> D-erythro-3-Methylmalate + NAD+ (R00994, EC 1.1.1.85). Catalysed by 3-isopropylmalate dehydrogenase: F750_5018.

Further reactions
L-Threonine => 2-Oxobutanoate. L-Threonine <=> 2-Oxobutanoate + Ammonia (R00996, EC 4.3.1.19). Catalysed by threonine dehydratase: F750_4496.
3-Methyl-2-oxobutanoic acid <=> L-Valine. L-Valine + Pyruvate <=> 3-Methyl-2-oxobutanoic acid + L-Alanine (R01215, EC 2.6.1.66). Catalysed by alanine-synthesizing transaminase: F750_1824, F750_4523.
L-Leucine <=> 4-Methyl-2-oxopentanoate. L-Leucine + 2-Oxoglutarate <=> 4-Methyl-2-oxopentanoate + L-Glutamate (R01090, EC 2.6.1.42). Catalysed by branched-chain amino acid aminotransferase: F750_1333, F750_5019.

Compounds on the reference map, across all species
Pyruvate; Acetyl-CoA; 2-Oxobutanoate; L-Leucine; 3-Methyl-2-oxobutanoic acid; L-Valine; L-Threonine; 4-Methyl-2-oxopentanoate; L-Isoleucine; (S)-3-Methyl-2-oxopentanoic acid; 2-Methylmaleate; alpha-Isopropylmalate; (R)-2-Methylmalate; 2-Isopropylmaleate; 3-Hydroxy-3-methyl-2-oxobutanoic acid; (2S)-2-Isopropyl-3-oxosuccinate; (R)-2,3-Dihydroxy-3-methylbutanoate; (2R,3S)-3-Isopropylmalate; (S)-2-Aceto-2-hydroxybutanoate; (R)-2,3-Dihydroxy-3-methylpentanoate; (S)-2-Acetolactate; D-erythro-3-Methylmalate; (R)-3-Hydroxy-3-methyl-2-oxopentanoate

Name of this pathway: Valine, leucine and isoleucine biosynthesis - Streptomyces sp. PAMC 26508
KEGG pathway strp00290
Class: Metabolism > Amino acid metabolism

Modules complete in this genome
Valine/isoleucine biosynthesis, pyruvate => valine / 2-oxobutanoate => isoleucine (M00019)
Isoleucine biosynthesis, threonine => 2-oxobutanoate => isoleucine (M00570)
Leucine biosynthesis, 2-oxoisovalerate => 2-oxoisocaproate (M00432)

Related pathways
Glycine, serine and threonine metabolism; Valine, leucine and isoleucine degradation; Pyruvate metabolism
